Male whole body metabolic reconstruction, Harvey. (Digital-Metabolic-Twin-Centre/gpuGEM): Reactions with no subsystem (part 95 of 112)
Organism: Homo sapiens
29188 reactions and 1280 genes.

- 2 Bcells_h + Bcells_Rtotal2coa + Bcells_alpa_hs => Bcells_coa + Bcells_pa_hs in the cytosol. Bcells_AGPAT1, encoded by AGPAT2 or GPAT4 or AGPAT4 or AGPAT3 or AGPAT3 or AGPAT5 or AGPAT1 or MBOAT2.
- Bcells_atp + Bcells_coa + Bcells_Rtotal3 => Bcells_amp + Bcells_ppi + Bcells_Rtotal3coa in the cytosol. Bcells_R_group_phosphotase_3, no gene assigned.
- Bcells_Rtotal3coa + Bcells_dag_hs => Bcells_coa + Bcells_tag_hs in the cytosol. Bcells_DGAT, encoded by DGAT1 or DGAT2.
- Bcells_crn + Bcells_stcoa <=> Bcells_coa + Bcells_stcrn in the cytosol. Bcells_C180CPT1, encoded by CPT1B or CPT1B or CPT1C or CPT1B or CPT1A or CPT1B.
- Bcells_atp + Bcells_coa + Bcells_ocdca => Bcells_amp + Bcells_ppi + Bcells_stcoa in the cytosol. Bcells_FACOAL180i, encoded by ACSL3 or ACSL5 or ACSL3 or ACSL1.
- Bcells_amp + Bcells_gtp <=> Bcells_adp + Bcells_gdp in the cytosol. Bcells_ADK3, encoded by AK5 or AK5.
- Bcells_h2o + Bcells_adp => Bcells_h + Bcells_pi + Bcells_amp in the cytosol. Bcells_r0028, encoded by ENTPD1 or ENTPD3 or ENTPD8.
- Bcells_h2o + Bcells_h + Bcells_amp => Bcells_nh4 + Bcells_imp in the cytosol. Bcells_AMPDA, encoded by AMPD2 or AMPD1 or AMPD2 or AMPD3 or AMPD2.
- Bcells_nh4 + Bcells_nadp + Bcells_imp <=> 2 Bcells_h + Bcells_nadph + Bcells_gmp in the cytosol. Bcells_r0276, encoded by GMPR2 or GMPR.
- Bcells_atp + Bcells_gmp <=> Bcells_adp + Bcells_gdp in the cytosol. Bcells_GK1, encoded by GUK1.
- Bcells_atp + Bcells_dtdp <=> Bcells_adp + Bcells_dttp in the cytosol. Bcells_NDPK4, encoded by NME4.
- Bcells_atp + Bcells_dcdp <=> Bcells_adp + Bcells_dctp in the cytosol. Bcells_NDPK7, encoded by NME4.
- Bcells_atp + Bcells_idp <=> Bcells_adp + Bcells_itp in the cytosol. Bcells_NDPK9, encoded by (NME2 and NME1) or (NME1 and NME2).
- Bcells_atp + Bcells_3pg <=> Bcells_adp + Bcells_13dpg in the cytosol. Bcells_PGK, encoded by PGK1 or MIA3 or PGK2.
- Bcells_pi + Bcells_nad + Bcells_g3p <=> Bcells_h + Bcells_nadh + Bcells_13dpg in the cytosol. Bcells_GAPD, encoded by GAPDH or GAPDHS.
- Bcells_h2o + Bcells_13dpg => Bcells_h + Bcells_pi + Bcells_3pg in the cytosol. Bcells_ACYP, encoded by RWDD2A or ACYP2 or ACYP1 or ACYP1.
- Bcells_2pg <=> Bcells_3pg in the cytosol. Bcells_PGM, encoded by BPGM or PGAM1 or PGAM2 or PGAM2 or BPGM.
- Bcells_co2 + Bcells_air <=> Bcells_h + Bcells_5aizc in the cytosol. Bcells_AIRCr, encoded by PAICS.
- Bcells_atp + Bcells_asp_L + Bcells_5aizc => Bcells_h + Bcells_adp + Bcells_pi + Bcells_25aics in the cytosol. Bcells_PRASCS, encoded by PAICS.
- Bcells_25aics => Bcells_fum + Bcells_aicar in the cytosol. Bcells_ADSL2, encoded by ADSL or ADSL.
- Bcells_h2o + Bcells_fum <=> Bcells_mal_L in the cytosol. Bcells_FUM, encoded by FAH.
- Bcells_adp + Bcells_trdrd => Bcells_h2o + Bcells_dadp + Bcells_trdox in the cytosol. Bcells_RNDR1, encoded by (RRM1 and RRM2) or RRM2B.
- Bcells_damp + Bcells_datp <=> 2 Bcells_dadp in the cytosol. Bcells_ADKd, encoded by AK5 or AK5.
- Bcells_h + Bcells_pep + Bcells_dadp => Bcells_pyr + Bcells_datp in the cytosol. Bcells_r0280, encoded by PKLR.
- Bcells_datp + Bcells_glc_D => Bcells_h + Bcells_dadp + Bcells_g6p in the cytosol. Bcells_r0355, encoded by GCK or HK1 or HK2 or HK3.
- Bcells_datp + Bcells_dtdp <=> Bcells_dadp + Bcells_dttp in the cytosol. Bcells_RE0453C, no gene assigned.
- Bcells_h + Bcells_pep + Bcells_dtdp <=> Bcells_pyr + Bcells_dttp in the cytosol. Bcells_RE2954C, encoded by PKM.
- Bcells_pyr + Bcells_gln_L => Bcells_ala_L + Bcells_HC00591 in the cytosol. Bcells_r0156, no gene assigned.
- Bcells_h2o + Bcells_HC00591 => Bcells_nh4 + Bcells_akg in the cytosol. Bcells_r0085, encoded by NIT2.
- Bcells_akg + Bcells_hLkynr <=> Bcells_h2o + Bcells_glu_L + Bcells_C02470 in the cytosol. Bcells_RE2349C, encoded by KYAT1.
- Bcells_atp + Bcells_glu_L + Bcells_cys_L => Bcells_h + Bcells_adp + Bcells_pi + Bcells_glucys in the cytosol. Bcells_GLUCYS, encoded by GCLC and GCLM.
- Bcells_h + Bcells_adp + Bcells_pep => Bcells_atp + Bcells_pyr in the cytosol. Bcells_PYK, encoded by PKM or PKLR or PKM or PKLR or PKM.
- Bcells_atp + Bcells_acgam => Bcells_h + Bcells_adp + Bcells_acgam6p in the cytosol. Bcells_ACGAMK, encoded by NAGK.
- Bcells_h2o + Bcells_acgam6p => Bcells_gam6p + Bcells_ac in the cytosol. Bcells_AGDC, encoded by AMDHD2.
- Bcells_atp + Bcells_coa + Bcells_ac => Bcells_accoa + Bcells_amp + Bcells_ppi in the cytosol. Bcells_ACS, encoded by ACSS2 or AACS or ACSS2.
- Bcells_h2o + Bcells_accoa + Bcells_aacoa => Bcells_h + Bcells_coa + Bcells_hmgcoa in the cytosol. Bcells_HMGCOASi, encoded by HMGCS1 or HMGCS1.
- Bcells_atp + Bcells_coa + Bcells_lnlnca => Bcells_amp + Bcells_ppi + Bcells_lnlncacoa in the cytosol. Bcells_FACOAL1832, encoded by ACSL1.
- Bcells_atp + Bcells_amp <=> 2 Bcells_adp in the cytosol. Bcells_ADK1, encoded by AK4 or AK4 or AK2 or AK2 or AK2 or AK4.
- Bcells_atp + Bcells_cdp <=> Bcells_adp + Bcells_ctp in the cytosol. Bcells_NDPK3, encoded by NME4 or NME6.
- Bcells_h + Bcells_ctp + Bcells_cholp => Bcells_ppi + Bcells_cdpchol in the cytosol. Bcells_CHLPCTD, encoded by PCYT1A or PCYT1B.
- Bcells_cdpchol + Bcells_dag_hs => Bcells_h + Bcells_cmp + Bcells_pchol_hs in the cytosol. Bcells_CEPTC, encoded by CEPT1 or CHPT1.
- Bcells_cdpdag_hs + Bcells_inost <=> Bcells_h + Bcells_cmp + Bcells_pail_hs in the cytosol. Bcells_CDIPTr, encoded by CDIPT or CDIPT.
- Bcells_cmp + Bcells_ctp <=> 2 Bcells_cdp in the cytosol. Bcells_CYTK6, encoded by CMPK1.
- Bcells_ctp + Bcells_dcmp <=> Bcells_cdp + Bcells_dcdp in the cytosol. Bcells_CYTK5, encoded by CMPK1.
- Bcells_cmp + Bcells_dctp <=> Bcells_cdp + Bcells_dcdp in the cytosol. Bcells_CYTK9, encoded by CMPK1.
- Bcells_ctp + Bcells_ump <=> Bcells_udp + Bcells_cdp in the cytosol. Bcells_UMPK2, encoded by CMPK1.
- Bcells_h + Bcells_pep + Bcells_cdp => Bcells_pyr + Bcells_ctp in the cytosol. Bcells_r0153, encoded by PKLR.
- Bcells_acnam + Bcells_ctp => Bcells_ppi + Bcells_cmpacna in the cytosol. Bcells_CMPSAS, encoded by CMAS.
- Bcells_cmpacna + Bcells_gd1b_hs => Bcells_h + Bcells_cmp + Bcells_gt1b_hs in the cytosol. Bcells_HMR_0844, encoded by ST3GAL1 or ST3GAL4 or ST3GAL2.
- Bcells_cytd + Bcells_dutp <=> Bcells_h + Bcells_cmp + Bcells_dudp in the cytosol. Bcells_r0531, encoded by UCK1 or UCK2.
- Bcells_asp_L + Bcells_cbp <=> Bcells_h + Bcells_pi + Bcells_cbasp in the cytosol. Bcells_ASPCTr, encoded by CAD.
- Bcells_h2o + Bcells_dhor_S <=> Bcells_h + Bcells_cbasp in the cytosol. Bcells_DHORTS, encoded by CAD.
- Bcells_h + Bcells_nadph + Bcells_prostge2 => Bcells_nadp + Bcells_prostgf2 in the cytosol. Bcells_CBR2, encoded by CBR1.
- Bcells_nadp + Bcells_dhcrm_hs => Bcells_h + Bcells_nadph + Bcells_crm_hs in the cytosol. Bcells_DHCRD1, encoded by DEGS1 or DEGS1 or DEGS2.
- Bcells_pchol_hs + Bcells_crm_hs => Bcells_dag_hs + Bcells_sphmyln_hs in the cytosol. Bcells_SMS, encoded by SGMS1.
- Bcells_cdpea + Bcells_dag_hs => Bcells_h + Bcells_cmp + Bcells_pe_hs in the cytosol. Bcells_CEPTE, encoded by CEPT1.
- Bcells_h2o + Bcells_h + Bcells_cytd => Bcells_nh4 + Bcells_uri in the cytosol. Bcells_CYTD, encoded by CDA or AICDA.
- Bcells_h2o + Bcells_cys_L <=> Bcells_nh4 + Bcells_h + Bcells_pyr + Bcells_HC00250 in the cytosol. Bcells_r0193, encoded by CTH.
- Bcells_h + Bcells_nadph + 0.1 Bcells_dedol_L => Bcells_nadp + 0.1 Bcells_dolichol_L in the cytosol. Bcells_DEDOLR_L, no gene assigned.
- Bcells_nadp + Bcells_56dthm <=> Bcells_h + Bcells_nadph + Bcells_thym in the cytosol. Bcells_DURAD2, encoded by DPYD.
- Bcells_o2 + Bcells_h + Bcells_nadh + Bcells_odecoa => 2 Bcells_h2o + Bcells_nad + Bcells_lneldccoa in the cytosol. Bcells_DESAT18_6, encoded by FADS2.
- Bcells_h2o + Bcells_acmanap + Bcells_pep => Bcells_pi + Bcells_acnamp in the cytosol. Bcells_ACNAM9PL, encoded by NANS.
- Bcells_h2o + Bcells_acnamp => Bcells_pi + Bcells_acnam in the cytosol. Bcells_ACNAMPH, encoded by NANP or ACP5 or ACP6.
- Bcells_acnam <=> Bcells_pyr + Bcells_acmana in the cytosol. Bcells_ACNMLr, no gene assigned.
- Bcells_atp + Bcells_acmana => Bcells_h + Bcells_adp + Bcells_acmanap in the cytosol. Bcells_AMANK, encoded by GNE or NAGK.
- Bcells_o2 + Bcells_h + Bcells_dopa + Bcells_ascb_L => Bcells_h2o + Bcells_nrpphr + Bcells_dhdascb in the cytosol. Bcells_DOPABMO, encoded by MOXD1 or DBH.
- Bcells_nadph + Bcells_dhdascb => Bcells_nadp + Bcells_ascb_L in the cytosol. Bcells_DASCBR, encoded by GLRX or GLRX2 or GLRX2.
- Bcells_h + Bcells_nadph + Bcells_estrone <=> Bcells_nadp + Bcells_estradiol in the cytosol. Bcells_HSD17B1, encoded by HSD17B1 or HSD17B8.
- Bcells_nadp + Bcells_icit => Bcells_nadph + Bcells_akg + Bcells_co2 in the cytosol. Bcells_ICDHy, encoded by IDH1.
- Bcells_glu_L + Bcells_2kmb <=> Bcells_akg + Bcells_met_L in the cytosol. Bcells_UNK3r, no gene assigned.
- Bcells_akg + Bcells_val_L <=> Bcells_glu_L + Bcells_3mob in the cytosol. Bcells_VALTA, encoded by BCAT2.
- 20.6508 Bcells_h2o [cytosol] + 20.7045 Bcells_atp [cytosol] + 0.38587 Bcells_glu_L [cytosol] + 0.35261 Bcells_asp_L [cytosol] + 0.036117 Bcells_gtp [cytosol] + 0.50563 Bcells_ala_L [cytosol] + 0.27942 Bcells_asn_L [cytosol] + 0.046571 Bcells_cys_L [cytosol] + 0.326 Bcells_gln_L [cytosol] + 0.53889 Bcells_gly [cytosol] + 0.39253 Bcells_ser_L [cytosol] + 0.31269 Bcells_thr_L [cytosol] + 0.59211 Bcells_lys_L [cytosol] + 0.35926 Bcells_arg_L [cytosol] + 0.15302 Bcells_met_L [cytosol] + 0.023315 Bcells_pail_hs [cytosol] + 0.039036 Bcells_ctp [cytosol] + 0.15446 Bcells_pchol_hs [cytosol] + 0.055374 Bcells_pe_hs [cytosol] + 0.020401 Bcells_chsterol [cytosol] + 0.002914 Bcells_pglyc_hs [cytosol] + 0.011658 Bcells_clpn_hs [cytosol] + 0.053446 Bcells_utp [cytosol] + 0.27519 Bcells_g6p [cytosol] + 0.12641 Bcells_his_L [cytosol] + 0.15967 Bcells_tyr_L [cytosol] + 0.28608 Bcells_ile_L [cytosol] + 0.54554 Bcells_leu_L [cytosol] + 0.013306 Bcells_trp_L [cytosol] + 0.25947 Bcells_phe_L [cytosol] + 0.41248 Bcells_pro_L [cytosol] + 0.005829 Bcells_ps_hs [cytosol] + 0.017486 Bcells_sphmyln_hs [cytosol] + 0.35261 Bcells_val_L [cytosol] => 20.6508 Bcells_h [cytosol] + 20.6508 Bcells_adp [cytosol] + 20.6508 Bcells_pi [cytosol] + Bcells_lipid_membrane [cytosol] + Bcells_proteome [cytosol] + Bcells_transcriptome [cytosol] + Bcells_biomass_maintenance_dummy_objective. Bcells_biomass_maintenance, no gene assigned.
- Bcells_nad + Bcells_gthrd + Bcells_fald <=> Bcells_h + Bcells_nadh + Bcells_Sfglutth in the cytosol. Bcells_FALDH, encoded by ADH5.
- Bcells_h2o + Bcells_Sfglutth => Bcells_h + Bcells_for + Bcells_gthrd in the cytosol. Bcells_SFGTH, encoded by ESD.
- Bcells_atp + Bcells_for + Bcells_thf => Bcells_10fthf + Bcells_adp + Bcells_pi in the cytosol. Bcells_FTHFL, encoded by MTHFD1L or MTHFD1.
- Bcells_10fthf + Bcells_gar <=> Bcells_h + Bcells_thf + Bcells_fgam in the cytosol. Bcells_GARFT, encoded by GART or GART.
- Bcells_h2o + Bcells_atp + Bcells_gln_L + Bcells_fgam => Bcells_h + Bcells_adp + Bcells_pi + Bcells_glu_L + Bcells_fpram in the cytosol. Bcells_PRFGS, encoded by PFAS.
- Bcells_atp + Bcells_fpram => 2 Bcells_h + Bcells_adp + Bcells_pi + Bcells_air in the cytosol. Bcells_r0666, encoded by GART.
- Bcells_h + Bcells_nadph + Bcells_gdpddman => Bcells_nadp + Bcells_gdpfuc in the cytosol. Bcells_GFUCS, encoded by GFUS.
- Bcells_gdpfuc + Bcells_galacglcgalgluside_hs => Bcells_h + Bcells_gdp + Bcells_M02195 in the cytosol. Bcells_HMR_0864, encoded by FUT1 or FUT2.
- Bcells_udpgal + Bcells_M02195 => Bcells_h + Bcells_udp + Bcells_galfucgalacglcgalgluside_hs in the cytosol. Bcells_HMR_0868, encoded by ABO or ABO.
- Bcells_h + Bcells_gdp + Bcells_fucgalfucgalacglcgalgluside_hs <=> Bcells_gdpfuc + Bcells_galfucgalacglcgalgluside_hs in the cytosol. Bcells_HMR_0873, encoded by FUT5 or FUT6 or FUT3.
- Bcells_o2 + Bcells_h + Bcells_nadph => Bcells_h2o2 + Bcells_nadp in the cytosol. Bcells_H2O2syn, encoded by DUOX1 or DUOX2 or DUOX1.
- Bcells_h2o2 + 2 Bcells_gthrd => 2 Bcells_h2o + Bcells_gthox in the cytosol. Bcells_GTHP, encoded by PRDX2 or PRDX1 or GPX2 or GPX1 or PRDX1 or GPX1 or PRDX1 or PRDX2 or GPX4 or PRDX2.
- Bcells_nad + 2 Bcells_gthrd <=> Bcells_h + Bcells_nadh + Bcells_gthox in the cytosol. Bcells_r0021, encoded by GSR.
- Bcells_Lcystin + 2 Bcells_gthrd <=> 2 Bcells_cys_L + Bcells_gthox in the cytosol. Bcells_CYSGLTH, no gene assigned.
- Bcells_nadp + 2 Bcells_cys_L <=> Bcells_h + Bcells_nadph + Bcells_Lcystin in the cytosol. Bcells_r0027, encoded by TXNRD2 or TXNRD1.
- 3 Bcells_o2 + 5 Bcells_h + 3 Bcells_nadph + Bcells_pheme => 3 Bcells_h2o + 3 Bcells_nadp + Bcells_biliverd + Bcells_co + Bcells_fe2 in the cytosol. Bcells_HOXG, encoded by HMOX1 or HMOX2.
- Bcells_h + Bcells_nadh + Bcells_biliverd => Bcells_nad + Bcells_bilirub in the cytosol. Bcells_HMR_4764, encoded by BLVRB or BLVRA.
- Bcells_bilirub + Bcells_udpglcur <=> Bcells_udp + Bcells_bilglcur in the cytosol. Bcells_UGT1A10c, no gene assigned.
- Bcells_h + Bcells_udp + Bcells_pep => Bcells_pyr + Bcells_utp in the cytosol. Bcells_r0165, encoded by PKLR.
- Bcells_pyr + Bcells_ser_L => Bcells_ala_L + Bcells_hpyr in the cytosol. Bcells_r0160, encoded by AGXT.
- Bcells_ala_L <=> Bcells_ala_D in the cytosol. Bcells_ALAR, encoded by PLPBP.
- Bcells_akg + Bcells_ala_L <=> Bcells_pyr + Bcells_glu_L in the cytosol. Bcells_ALATA_L, encoded by GPT or GPT2.
- Bcells_akg + Bcells_phe_L <=> Bcells_glu_L + Bcells_phpyr in the cytosol. Bcells_PHETA1, encoded by TAT or GOT2.
- Bcells_nad + Bcells_lac_D <=> Bcells_h + Bcells_pyr + Bcells_nadh in the cytosol. Bcells_LDH_D, encoded by LDHD or LDHD.
- 3 Bcells_h + Bcells_nadh + 2 Bcells_hpyr => Bcells_nad + 2 Bcells_glyc_S in the cytosol. Bcells_HPYRR2x, encoded by LDHC or LDHD or LDHB or LDHAL6A or (LDHB and LDHA) or LDHAL6B or LDHA or LDHD or LDHC.
- Bcells_nad + Bcells_12ppd_R => Bcells_h + Bcells_nadh + Bcells_lald_D in the cytosol. Bcells_ALCD21_D, encoded by ADH4 or PTGR3 or ADH1B or ADH5 or ADH7 or (ADH1B and ADH1A) or ADH1A or ADH6 or ADHFE1 or (ADH1B and ADH1C) or (ADH1C and ADH1A) or PTGR3 or ADH1C.
- Bcells_h + Bcells_nadph + Bcells_hpyr => Bcells_nadp + Bcells_glyc_R in the cytosol. Bcells_HPYRRy, encoded by GRHPR.
- Bcells_atp + Bcells_glyc_R => Bcells_h + Bcells_adp + Bcells_2pg in the cytosol. Bcells_GLYCK2, no gene assigned.
- Bcells_2pg <=> Bcells_h2o + Bcells_pep in the cytosol. Bcells_ENO, encoded by ENO1 or ENO3 or ENO3 or ENO2.
- Bcells_h2o + 0.1 Bcells_dedoldp_L => Bcells_h + Bcells_pi + 0.1 Bcells_dedolp_L in the cytosol. Bcells_DEDOLP1_L, no gene assigned.
- Bcells_h2o + 0.1 Bcells_dedolp_L => Bcells_pi + 0.1 Bcells_dedol_L in the cytosol. Bcells_DEDOLP2_L, no gene assigned.
- 3 Bcells_pi + Bcells_glygn2 => 3 Bcells_g1p + Bcells_dxtrn in the cytosol. Bcells_GLPASE1, encoded by PYGB or PYGM or PYGL.
- Bcells_h2o + Bcells_dxtrn => Bcells_glc_D + Bcells_glygn3 in the cytosol. Bcells_GLDBRAN, encoded by AGL or AGL or AGL or AGL or AGL or AGL.
- Bcells_itp + Bcells_glc_D => Bcells_h + Bcells_idp + Bcells_g6p in the cytosol. Bcells_r0354, encoded by GCK or HK1 or HK2 or HK3.
- Bcells_g6p => Bcells_mi1p_D in the cytosol. Bcells_MI1PS, encoded by ISYNA1.
- Bcells_h2o + Bcells_mi1p_D => Bcells_pi + Bcells_inost in the cytosol. Bcells_MI1PP, encoded by IMPA1 or IMPA2 or MTMR1 or MTMR2.
- Bcells_h2o + Bcells_pail_hs <=> Bcells_h + Bcells_pa_hs + Bcells_inost in the cytosol. Bcells_RE3273C, encoded by PLD2.
- Bcells_o2 + Bcells_h + Bcells_nadph + Bcells_Lkynr => Bcells_h2o + Bcells_nadp + Bcells_hLkynr in the cytosol. Bcells_KYN3OX, encoded by KMO.
- Bcells_h2o + Bcells_o2 + Bcells_dkmpp => 2 Bcells_h + Bcells_pi + Bcells_for + Bcells_2kmb in the cytosol. Bcells_DKMPPD, no gene assigned.
- Bcells_o2 + Bcells_h + Bcells_nadph + Bcells_arg_L => Bcells_h2o + Bcells_nadp + Bcells_nwharg in the cytosol. Bcells_NOS1, encoded by NOS3 or NOS2P2 or NOS1 or NOS2 or NOS2 or NOS2P1.
- Bcells_h2o + Bcells_fad => 2 Bcells_h + Bcells_fmn + Bcells_amp in the cytosol. Bcells_FADDP, encoded by ENPP1 or ENPP3.
- Bcells_h + Bcells_atp + Bcells_fmn => Bcells_ppi + Bcells_fad in the cytosol. Bcells_FMNAT, encoded by FLAD1 or FLAD1.
- Bcells_h + Bcells_g1p + Bcells_utp <=> Bcells_ppi + Bcells_udpg in the cytosol. Bcells_GALU, encoded by UGP2 or UGP2.
- Bcells_h2o + Bcells_ppi => Bcells_h + 2 Bcells_pi in the cytosol. Bcells_PPA, no gene assigned.
- Bcells_h + Bcells_ctp + Bcells_ethamp => Bcells_ppi + Bcells_cdpea in the cytosol. Bcells_PETHCT, encoded by PCYT2.
- Bcells_h + Bcells_utp + Bcells_gal1p <=> Bcells_udpgal + Bcells_ppi in the cytosol. Bcells_GALT, encoded by B3GALT6.
- Bcells_galgluside_hs + Bcells_udpgal => Bcells_h + Bcells_thcrm_hs + Bcells_udp in the cytosol. Bcells_A4GALTc, encoded by A4GALT.
- Bcells_h + Bcells_nadph + Bcells_lald_D => Bcells_nadp + Bcells_12ppd_R in the cytosol. Bcells_PPDOy, encoded by AKR7A2 or AKR1B1 or AKR1A1 or AKR1A1.
- Bcells_nadp + Bcells_retinol_cis_11 => Bcells_h + Bcells_nadph + Bcells_retinal_11_cis in the cytosol. Bcells_RDH3a, encoded by RDH13 or RDH12 or RDH11 or RDH14 or SDR16C5.
- Bcells_nad + Bcells_retinol_cis_11 <=> Bcells_h + Bcells_nadh + Bcells_retinal_11_cis in the cytosol. Bcells_RDH3, encoded by RDH5.
- Bcells_h + Bcells_atp + Bcells_so4 => Bcells_ppi + Bcells_aps in the cytosol. Bcells_SADT, encoded by PAPSS2 or PAPSS1.
- Bcells_atp + Bcells_aps => Bcells_h + Bcells_adp + Bcells_paps in the cytosol. Bcells_ADSK, encoded by PAPSS2 or PAPSS1.
- Bcells_h + Bcells_ser_L + Bcells_pmtcoa => Bcells_co2 + Bcells_3dsphgn + Bcells_coa in the cytosol. Bcells_SERPT, encoded by SPTLC1 and SPTLC2 and SPTLC3.
- Bcells_h2o + Bcells_co2 <=> Bcells_h + Bcells_hco3 in the cytosol. Bcells_H2CO3D, encoded by CA5A or CA5B.
- Bcells_h + Bcells_nadph + Bcells_trdox => Bcells_nadp + Bcells_trdrd in the cytosol. Bcells_TRDR, encoded by TXNRD1 or TXNRD1 or TXNRD1 or TXNRD1.
- 2 Bcells_nadp + Bcells_coa + Bcells_mev_R <=> 2 Bcells_h + 2 Bcells_nadph + Bcells_hmgcoa in the cytosol. Bcells_r0488, encoded by HMGCR.
- Bcells_h + Bcells_acgal1p + Bcells_utp => Bcells_ppi + Bcells_udpacgal in the cytosol. Bcells_UAGALDP, no gene assigned.
- Bcells_uacgam <=> Bcells_udpacgal in the cytosol. Bcells_UAG4E, encoded by GALE or GALE.
- Bcells_h + Bcells_pep + Bcells_gdp => Bcells_pyr + Bcells_gtp in the cytosol. Bcells_r0122, encoded by PKLR.
- Bcells_gtp => Bcells_35cgmp + Bcells_ppi in the cytosol. Bcells_GUACYC, encoded by (GUCY1A2 and GUCY1B1) or NPR2 or (GUCY1A1 and GUCY1B2) or GUCY2F or NPR2 or GUCY2C or NPR1 or (GUCY1A2 and GUCY1B2) or GUCY2D or (GUCY1A1 and GUCY1B1).
- Bcells_h2o + Bcells_35cgmp => Bcells_h + Bcells_gmp in the cytosol. Bcells_PDE4, encoded by (PDE3A) or (PDE6C) or (PDE9A) or (PDE11A) or (PDE9A) or (PDE1A) or (PDE9A) or (PDE9A) or (PDE5A) or (PDE10A) or (PDE9A) or (PDE6A and PDE6B and PDE6H) or (PDE3B) or (PDE9A) or (PDE9A) or (PDE1C) or (PDE1A) or (PDE2A) or (PDE9A) or (PDE1B) or (PDE9A) or (PDE9A) or (PDE9A) or (PDE5A) or (PDE9A) or (PDE9A) or (PDE9A) or (PDE9A) or (PDE3B) or (PDE5A) or (PDE9A) or (PDE6A and PDE6C and PDE6B and PDE6D and PDE6G) or (PDE9A).
- Bcells_h + Bcells_nadh + Bcells_dhf => Bcells_nad + Bcells_thf in the cytosol. Bcells_r0224, encoded by DHFR.
- Bcells_nad + Bcells_4hpro_LT <=> 2 Bcells_h + Bcells_nadh + Bcells_1p3h5c in the cytosol. Bcells_r0615, encoded by PYCR2 or PYCR1.
- Bcells_h + Bcells_nadh + Bcells_thym => Bcells_nad + Bcells_56dthm in the cytosol. Bcells_r0330, no gene assigned.
- Bcells_nad + Bcells_glyc3p <=> Bcells_h + Bcells_nadh + Bcells_dhap in the cytosol. Bcells_G3PD1, encoded by GPD1.
- Bcells_dhap => Bcells_pi + Bcells_mthgxl in the cytosol. Bcells_MGSA, no gene assigned.
- Bcells_mthgxl + Bcells_gthrd => Bcells_lgt_S in the cytosol. Bcells_LGTHL, encoded by GLO1.
- Bcells_h2o + Bcells_lgt_S => Bcells_h + Bcells_gthrd + Bcells_lac_D in the cytosol. Bcells_GLYOX, encoded by HAGH.
- Bcells_dhdascb + 2 Bcells_gthrd => Bcells_h + Bcells_ascb_L + Bcells_gthox in the cytosol. Bcells_GTHDH, no gene assigned.
- Bcells_h + Bcells_pep + Bcells_dgdp => Bcells_pyr + Bcells_dgtp in the cytosol. Bcells_r0413, encoded by PKLR.
- Bcells_dgtp + Bcells_dcmp <=> Bcells_dgdp + Bcells_dcdp in the cytosol. Bcells_CYTK11, encoded by CMPK1.
- Bcells_h2o + Bcells_dcdp => Bcells_h + Bcells_pi + Bcells_dcmp in the cytosol. Bcells_NDP6, encoded by DCTPP1.
- Bcells_h2o + Bcells_h + Bcells_dcmp <=> Bcells_nh4 + Bcells_dump in the cytosol. Bcells_DCMPDA, encoded by DCTD.
- Bcells_dgtp + Bcells_duri <=> Bcells_h + Bcells_dgdp + Bcells_dump in the cytosol. Bcells_RE1530C, no gene assigned.
- Bcells_mlthf + Bcells_dump => Bcells_dhf + Bcells_dtmp in the cytosol. Bcells_TMDS, encoded by TYMS.
- Bcells_atp + Bcells_dtmp => Bcells_adp + Bcells_dtdp in the cytosol. Bcells_DTMPK, encoded by DTYMK.
- Bcells_h2o + Bcells_dtmp => Bcells_pi + Bcells_thymd in the cytosol. Bcells_NTD5, encoded by NT5M.
- Bcells_pi + Bcells_5mta => Bcells_ade + Bcells_5mdr1p in the cytosol. Bcells_MTAP, encoded by MTAP.
- Bcells_5mdr1p <=> Bcells_5mdru1p in the cytosol. Bcells_MTRI, no gene assigned.
- Bcells_5mdru1p => Bcells_h2o + Bcells_dkmpp in the cytosol. Bcells_MDRPD, no gene assigned.
- Bcells_h2o + Bcells_f26bp => Bcells_pi + Bcells_f6p in the cytosol. Bcells_FBP26, encoded by FBP1 or PFKFB4 or PFKFB1 or PFKFB3 or PFKFB2 or FBP2.
- Bcells_atp + Bcells_f6p => Bcells_h + Bcells_adp + Bcells_f26bp in the cytosol. Bcells_PFK26, encoded by PFKFB4 or PFKFB1 or PFKFB3 or PFKFB2.
- Bcells_h + Bcells_crn + Bcells_malcoa <=> Bcells_coa + Bcells_HC10859 in the cytosol. Bcells_r0431, encoded by CPT1A and CPT2.
- Bcells_atp + Bcells_coa + Bcells_tmndnc => Bcells_amp + Bcells_ppi + Bcells_tmndnccoa in the cytosol. Bcells_FACOAL205, encoded by ACSL1.
- Bcells_atp + Bcells_coa + Bcells_crvnc => Bcells_amp + Bcells_ppi + Bcells_c226coa in the cytosol. Bcells_FACOAL226, encoded by ACSL1.
- Bcells_crn + Bcells_lneldccoa <=> Bcells_coa + Bcells_lneldccrn in the cytosol. Bcells_LNELDCCPT1, encoded by CPT1B or CPT1B or CPT1B or CPT1C or CPT1A or CPT1B.
- Bcells_crn + Bcells_lnlncgcoa <=> Bcells_coa + Bcells_lnlncgcrn in the cytosol. Bcells_LNLNCGCPT1, encoded by CPT1B or CPT1B or CPT1B or CPT1C or CPT1A or CPT1B.
- Bcells_h2o + Bcells_stcoa <=> Bcells_h + Bcells_coa + Bcells_ocdca in the cytosol. Bcells_RE0344C, encoded by ACOT6 or ACOT1 or BAAT.
- Bcells_h2o + Bcells_arachcoa <=> Bcells_h + Bcells_coa + Bcells_arach in the cytosol. Bcells_RE0577C, encoded by ACOT6 or ACOT1 or BAAT.
- Bcells_accoa + Bcells_spmd <=> Bcells_h + Bcells_coa + Bcells_n8aspmd in the cytosol. Bcells_RE1235C, no gene assigned.
- Bcells_h2o + Bcells_ppcoa <=> Bcells_h + Bcells_coa + Bcells_ppa in the cytosol. Bcells_RE2649C, encoded by ACOT6 or ACOT1 or BAAT.
- Bcells_ppcoa + Bcells_crn <=> Bcells_coa + Bcells_pcrn in the cytosol. Bcells_C30CPT1, encoded by CPT1A or CPT1B or CPT1C.
- Bcells_crn + Bcells_3hbcoa_R <=> Bcells_coa + Bcells_3bcrn in the cytosol. Bcells_C4OHc, encoded by CPT1A or CPT1B or CPT1C.
- Bcells_crn + Bcells_occoa <=> Bcells_coa + Bcells_c8crn in the cytosol. Bcells_C80CPT1, encoded by CPT1A or CPT1B or CPT1C.
- 2 Bcells_accoa <=> Bcells_coa + Bcells_aacoa in the cytosol. Bcells_ACACT1r, encoded by (HADHA and HADHB) or ACAT1.
- Bcells_taur + Bcells_cholcoa <=> Bcells_coa + Bcells_tchola in the cytosol. Bcells_r0630, encoded by BAAT.
- Bcells_atp + Bcells_coa + Bcells_T4hcinnm => Bcells_amp + Bcells_ppi + Bcells_coucoa in the cytosol. Bcells_HMR_6784, no gene assigned.
- Bcells_h2o + Bcells_nad + Bcells_coa + Bcells_coucoa => Bcells_h + Bcells_nadh + Bcells_accoa + Bcells_4hbzcoa in the cytosol. Bcells_HMR_6785, no gene assigned.
- Bcells_h2o + Bcells_4hbzcoa => Bcells_h + Bcells_coa + Bcells_4hbz in the cytosol. Bcells_HMR_6786, no gene assigned.
- Bcells_amet + Bcells_ethamp <=> Bcells_h + Bcells_ahcys + Bcells_HC00718 in the cytosol. Bcells_r0480, no gene assigned.
- Bcells_amet + Bcells_HC00718 <=> 2 Bcells_h + Bcells_ahcys + Bcells_HC01842 in the cytosol. Bcells_r0788, no gene assigned.
- Bcells_amet + Bcells_HC01842 <=> Bcells_ahcys + Bcells_cholp in the cytosol. Bcells_r0789, no gene assigned.
- Bcells_amet + Bcells_his_L <=> Bcells_h + Bcells_ahcys + Bcells_3mhis in the cytosol. Bcells_3MHISc, no gene assigned.
- Bcells_h2o + Bcells_ahcys <=> Bcells_adn + Bcells_hcys_L in the cytosol. Bcells_AHC, no gene assigned.
- Bcells_pi + Bcells_adn <=> Bcells_ade + Bcells_r1p in the cytosol. Bcells_PUNP1, encoded by PNP.
- Bcells_ade + Bcells_prpp => Bcells_amp + Bcells_ppi in the cytosol. Bcells_ADPT, encoded by APRT.
- Bcells_h2o + Bcells_h + Bcells_ade => Bcells_nh4 + Bcells_hxan in the cytosol. Bcells_HMR_9797, no gene assigned.
- Bcells_hxan + Bcells_prpp => Bcells_ppi + Bcells_imp in the cytosol. Bcells_HXPRT, encoded by HPRT1.
- Bcells_asp_L + Bcells_gtp + Bcells_imp => 2 Bcells_h + Bcells_pi + Bcells_gdp + Bcells_dcamp in the cytosol. Bcells_ADSS, encoded by ADSS2 or ADSS1 or ADSS1.
- Bcells_dcamp => Bcells_amp + Bcells_fum in the cytosol. Bcells_ADSL1, encoded by ADSL or ADSL.
- Bcells_h + Bcells_gdp + Bcells_man1p => Bcells_pi + Bcells_gdpmann in the cytosol. Bcells_MAN1PT2, encoded by GMPPA or GMPPA or GMPPB or GMPPB.
- Bcells_gdpmann => Bcells_h2o + Bcells_gdpddman in the cytosol. Bcells_GMAND, encoded by GMDS.
- 7 Bcells_h2o + Bcells_glygn3 => 7 Bcells_glc_D + Bcells_Tyr_ggn in the cytosol. Bcells_GLPASE2, encoded by PYGB or PYGL or PYGM.
- Bcells_Tyr_ggn + 8 Bcells_udpg => 8 Bcells_h + 8 Bcells_udp + Bcells_ggn in the cytosol. Bcells_GGNG, encoded by (GYG2 and GYS2) or (GYS2 and GYG1) or (GYS1 and GYG1) or (GYG2 and GYS1).
- 3 Bcells_udpg + Bcells_ggn => 3 Bcells_h + 3 Bcells_udp + Bcells_glygn1 in the cytosol. Bcells_GLGNS1, encoded by (GYG2 and GYS1) or (GYS2 and GYG1) or (GYS1 and GYG1) or (GYG2 and GYS2).
- Bcells_glygn1 => Bcells_glygn2 in the cytosol. Bcells_GLBRAN, encoded by GBE1.
- Bcells_o2 + 2 Bcells_h + Bcells_stcoa + 2 Bcells_HC00619 => 2 Bcells_h2o + Bcells_odecoa + 2 Bcells_HC00617 in the cytosol. Bcells_r0511, encoded by SCD or SCD5.
- Bcells_nadh + 2 Bcells_HC00617 => Bcells_h + Bcells_nad + 2 Bcells_HC00619 in the cytosol. Bcells_r0023, encoded by CYB5R3 or CYB5R1 or CYB5R2.
- Bcells_h + Bcells_nadph + Bcells_HC02228 => Bcells_nadp + Bcells_hxdcal in the cytosol. Bcells_r1457, no gene assigned.
- Bcells_ethamp + Bcells_hxdcal => Bcells_sph1p in the cytosol. Bcells_r0537, encoded by SGPL1.
- Bcells_h + Bcells_nadph + Bcells_CE2251 <=> Bcells_nadp + Bcells_CE2247 in the cytosol. Bcells_RE0566C, no gene assigned.
- Bcells_CE2247 <=> Bcells_h2o + Bcells_CE2243 in the cytosol. Bcells_RE0567C, no gene assigned.
- Bcells_h + Bcells_nadph + Bcells_CE2243 <=> Bcells_nadp + Bcells_arachcoa in the cytosol. Bcells_RE0568C, encoded by RPL14.
- Bcells_nadp + Bcells_prostgf2 <=> Bcells_h + Bcells_nadph + Bcells_prostgh2 in the cytosol. Bcells_RE2799C, no gene assigned.
- Bcells_h + Bcells_stcoa + Bcells_malcoa => Bcells_co2 + Bcells_coa + Bcells_CE2251 in the cytosol. Bcells_RE0565C, encoded by ELOVL4 or ELOVL6 or ELOVL5 or ELOVL2.
- Bcells_h + Bcells_nadph + Bcells_CE5944 <=> Bcells_nadp + Bcells_CE4987 in the cytosol. Bcells_RE3432C, encoded by CBR3 or CBR1.
- Bcells_CE4987 <=> Bcells_CE4988 in the cytosol. Bcells_RE3431C, no gene assigned.
- Bcells_nadp + Bcells_CE4988 <=> Bcells_h + Bcells_nadph + Bcells_CE5944 in the cytosol. Bcells_HMR_1280, encoded by DHRS4 or CBR1 or CBR3.
- 2 Bcells_h + Bcells_nadph + Bcells_1pyr5c => Bcells_nadp + Bcells_pro_L in the cytosol. Bcells_P5CR, encoded by PYCR1 or PYCR1.
- Bcells_nadp + Bcells_g6p <=> Bcells_h + Bcells_nadph + Bcells_6pgl in the cytosol. Bcells_G6PDH2r, encoded by H6PD or G6PD.
- Bcells_h2o + Bcells_6pgl => Bcells_h + Bcells_6pgc in the cytosol. Bcells_PGL, encoded by H6PD.
- Bcells_nadp + Bcells_6pgc => Bcells_nadph + Bcells_co2 + Bcells_ru5p_D in the cytosol. Bcells_GND, encoded by PGD.
- Bcells_h + Bcells_nadph + Bcells_dhap => Bcells_nadp + Bcells_glyc3p in the cytosol. Bcells_HMR_0478, encoded by GPD1.
- Bcells_Rtotalcoa + Bcells_glyc3p => 2 Bcells_h + Bcells_coa + Bcells_alpa_hs in the cytosol. Bcells_GPAM_hs, encoded by GPAM or MBOAT2.
- Bcells_o2 + 2 Bcells_h + Bcells_cpppg3 => 2 Bcells_h2o + 2 Bcells_co2 + Bcells_pppg9 in the cytosol. Bcells_CPPPGO, encoded by CPOX.
- Bcells_h2o + Bcells_pyam5p => Bcells_pi + Bcells_pydam in the cytosol. Bcells_HYPOE, encoded by PDXP.
- Bcells_pi + Bcells_thymd <=> Bcells_2dr1p + Bcells_thym in the cytosol. Bcells_TMDPP, encoded by TYMP.
- Bcells_2dr1p <=> Bcells_2dr5p in the cytosol. Bcells_r0570, encoded by PGM2.
- Bcells_2dr5p => Bcells_acald + Bcells_g3p in the cytosol. Bcells_DRPA, encoded by DERA.
- Bcells_fdp <=> Bcells_dhap + Bcells_g3p in the cytosol. Bcells_FBA, encoded by ALDOA or ALDOB or ALDOA or ALDOC or ALDOA.
- Bcells_dhap <=> Bcells_g3p in the cytosol. Bcells_TPI, encoded by TPI1 or TPI1P2.
- Bcells_g3p + Bcells_s7p <=> Bcells_f6p + Bcells_e4p in the cytosol. Bcells_TALA, encoded by TALDO1.
- Bcells_xu5p_D + Bcells_e4p <=> Bcells_g3p + Bcells_f6p in the cytosol. Bcells_TKT2, encoded by TKT or TKTL2 or TKTL1.
- Bcells_utp + Bcells_f6p => Bcells_h + Bcells_udp + Bcells_fdp in the cytosol. Bcells_r0191, encoded by PFKL.
- Bcells_h + Bcells_atp + Bcells_nicrnt => Bcells_ppi + Bcells_dnad in the cytosol. Bcells_NNATr, encoded by NMNAT3 or NMNAT2 or NMNAT2 or NMNAT1.
- Bcells_h2o + Bcells_atp + Bcells_gln_L + Bcells_dnad => Bcells_h + Bcells_nad + Bcells_glu_L + Bcells_amp + Bcells_ppi in the cytosol. Bcells_NADS2, encoded by NADSYN1.
- Bcells_h + Bcells_4ppcys => Bcells_co2 + Bcells_pan4p in the cytosol. Bcells_PPCDC, encoded by PPCDC.
- Bcells_h2o + Bcells_pan4p => Bcells_pi + Bcells_ptth in the cytosol. Bcells_PAN4PP, no gene assigned.
- Bcells_h2o + Bcells_pail35p_hs <=> Bcells_pi + Bcells_pail5p_hs in the cytosol. Bcells_RE3269C, encoded by MTMR3 or MTMR3 or MTMR3 or MTMR2.
- Bcells_atp + Bcells_pail5p_hs => Bcells_h + Bcells_adp + Bcells_pail35p_hs in the cytosol. Bcells_PI5P3K, encoded by (PIK3R1 and PIK3CB) or (PIK3R5 and PIK3CG) or (PIK3R1 and PIK3CA) or (PIK3CD and PIK3R1) or (PIK3C2B) or (PIK3C2A) or (PIK3CD and PIK3R2) or (PIK3R1 and PIK3CD) or (PIK3R2 and PIK3CB) or (PIK3CA and PIK3R1) or (PIK3C2G) or (PIK3CA and PIK3R3) or (PIK3CB and PIK3R1) or (HCST and PIK3CG) or (PIK3CB and PIK3R3) or (PIK3CD and PIK3R1) or (PIK3R2 and PIK3CA) or (PIK3C3) or (PIK3CD and PIK3R3) or (PIK3CB and PIK3R1) or (PIK3CA and PIK3R1).
- Bcells_h + Bcells_atp + Bcells_pan4p => Bcells_ppi + Bcells_dpcoa in the cytosol. Bcells_PTPAT, no gene assigned.
- Bcells_atp + Bcells_dpcoa => Bcells_h + Bcells_adp + Bcells_coa in the cytosol. Bcells_DPCOAK, encoded by COASY.
- 2 Bcells_h + 2 Bcells_o2s => Bcells_o2 + Bcells_h2o2 in the cytosol. Bcells_SPODM, encoded by SOD3.
- Bcells_h2o2 + Bcells_dopa => 2 Bcells_h2o + Bcells_CE5276 in the cytosol. Bcells_RE3095C, encoded by TPO or PRDX6.
- Bcells_gthrd + Bcells_CE5276 <=> Bcells_CE5025 in the cytosol. Bcells_RE2296C, no gene assigned.
- Bcells_h2o + Bcells_Lkynr => Bcells_h + Bcells_ala_L + Bcells_anth in the cytosol. Bcells_KYN, encoded by KYNU.
- 4 Bcells_h + Bcells_uppg3 => 4 Bcells_co2 + Bcells_cpppg3 in the cytosol. Bcells_UPPDC1, encoded by UROD.
- Bcells_nad + Bcells_meoh <=> Bcells_h + Bcells_nadh + Bcells_fald in the cytosol. Bcells_ALCD1, encoded by ADH1A or ADH7 or ADH6 or (ADH1B and ADH1A) or (ADH1B and ADH1C) or ADH5 or ADH4 or (ADH1C and ADH1A) or ADH1B or ADHFE1 or PTGR3 or ADH1C or PTGR3.
- Bcells_fald + Bcells_thf => Bcells_h2o + Bcells_mlthf in the cytosol. Bcells_FldAct, no gene assigned.
- Bcells_h2o + Bcells_lpchol_hs => Bcells_h + Bcells_Rtotal + Bcells_g3pc in the cytosol. Bcells_LPASE, encoded by PLA2G4A or CLC or LGALS13.
- Bcells_h2o + Bcells_g3pc => Bcells_h + Bcells_chol + Bcells_glyc2p in the cytosol. Bcells_GPDDACHOL, encoded by GPCPD1.
- Bcells_ser_L + Bcells_pchol_hs <=> Bcells_chol + Bcells_ps_hs in the cytosol. Bcells_PSSA1_hs, encoded by PTDSS1.
- Bcells_ser_L + Bcells_pe_hs <=> Bcells_etha + Bcells_ps_hs in the cytosol. Bcells_PSSA2_hs, encoded by PTDSS2.
- Bcells_atp + Bcells_etha => Bcells_h + Bcells_adp + Bcells_ethamp in the cytosol. Bcells_ETHAK, encoded by CHKA or ETNK1 or CHKA or ETNK2 or CHKB.
- Bcells_nad + Bcells_lac_L <=> Bcells_h + Bcells_pyr + Bcells_nadh in the cytosol. Bcells_LDH_L, encoded by LDHA or LDHB or LDHD.
- Bcells_nad + Bcells_5mthf <=> 2 Bcells_h + Bcells_nadh + Bcells_mlthf in the cytosol. Bcells_r0792, encoded by MTHFR.
- Bcells_h + Bcells_nadh + Bcells_2m3ovac <=> Bcells_nad + Bcells_2m3hvac in the cytosol. Bcells_2M3HVACc, no gene assigned.
- Bcells_h2o + Bcells_nad + Bcells_imp => Bcells_h + Bcells_nadh + Bcells_xmp in the cytosol. Bcells_IMPD, encoded by IMPDH1 or IMPDH2 or IMPDH1.
- Bcells_o2 + Bcells_h + Bcells_4hpro_LT => 2 Bcells_h2o + Bcells_1p3h5c in the cytosol. Bcells_HMR_4782, no gene assigned.
- Bcells_h2o + Bcells_tag_hs => Bcells_h + Bcells_Rtotal3 + Bcells_dag_hs in the cytosol. Bcells_LPS, encoded by LPL or LIPC or CEL or PNPLA3.
- Bcells_atp + Bcells_dag_hs => Bcells_h + Bcells_adp + Bcells_pa_hs in the cytosol. Bcells_DAGK_hs, encoded by DGKI or DGKB or DGKZ or DGKH or DGKG or DGKB or DGKZ or DGKD or DGKA or DGKH or DGKE or DGKZ or DGKB or DGKD or DGKQ.
- Bcells_h + Bcells_pa_hs + Bcells_ctp => Bcells_ppi + Bcells_cdpdag_hs in the cytosol. Bcells_CDS, encoded by CDS1 or CDS2.
- Bcells_cdpdag_hs + Bcells_pglyc_hs => Bcells_h + Bcells_cmp + Bcells_clpn_hs in the cytosol. Bcells_CLS_hs, encoded by CRLS1.
- Bcells_h + Bcells_3htmelys => Bcells_gly + Bcells_4tmeabut in the cytosol. Bcells_GHMT3, encoded by SHMT1 or SHMT1.
- Bcells_h2o + Bcells_nad + Bcells_4tmeabut => 2 Bcells_h + Bcells_nadh + Bcells_4tmeabutn in the cytosol. Bcells_TMABADH, encoded by ALDH9A1.
- Bcells_h + Bcells_thf + Bcells_forglu => Bcells_glu_L + Bcells_5forthf in the cytosol. Bcells_GluForTx, encoded by FTCD or FTCD.
- 2 Bcells_h + Bcells_5forthf <=> Bcells_nh4 + Bcells_methf in the cytosol. Bcells_FORTHFC, encoded by FTCD or FTCD.
- Bcells_nadp + Bcells_mlthf <=> Bcells_nadph + Bcells_methf in the cytosol. Bcells_MTHFD, encoded by MTHFD2.
- Bcells_h + Bcells_nadph + Bcells_glc_D => Bcells_nadp + Bcells_sbt_D in the cytosol. Bcells_SBTR, encoded by AKR7A2 or AKR1A1 or AKR1B1 or AKR1A1.
- Bcells_h2o + Bcells_nadp => Bcells_pi + Bcells_nad in the cytosol. Bcells_HMR_4270, encoded by ACP3 or ACP5 or ACP4 or ACP1 or PXYLP1 or ACP6 or ACP7.
- Bcells_atp + Bcells_nad => Bcells_h + Bcells_adp + Bcells_nadp in the cytosol. Bcells_NADK, encoded by NADK.
- Bcells_h + Bcells_gtp + Bcells_man1p => Bcells_ppi + Bcells_gdpmann in the cytosol. Bcells_r0208, encoded by GMPPA or GMPPB.
- Bcells_nad + Bcells_sbt_D <=> Bcells_h + Bcells_nadh + Bcells_glc_D in the cytosol. Bcells_RE1342C, no gene assigned.
- Bcells_atp + Bcells_glc_D => Bcells_h + Bcells_adp + Bcells_g6p in the cytosol. Bcells_HEX1, encoded by GCK or HK2 or HK1 or GCK or HKDC1 or HK1 or GCK or HK1 or HK1 or HK3 or HK1.
- Bcells_g6p <=> Bcells_f6p in the cytosol. Bcells_PGI, encoded by PTGIS.
- Bcells_gln_L + Bcells_f6p => Bcells_glu_L + Bcells_gam6p in the cytosol. Bcells_GF6PTA, encoded by GFPT1 or GFPT2.
- Bcells_h2o + Bcells_gam6p => Bcells_nh4 + Bcells_f6p in the cytosol. Bcells_G6PDA, encoded by GNPDA2 or GNPDA1.
- Bcells_man6p <=> Bcells_f6p in the cytosol. Bcells_MAN6PI, encoded by MPI.
- Bcells_nh4 + Bcells_atp + Bcells_utp => 2 Bcells_h + Bcells_adp + Bcells_pi + Bcells_ctp in the cytosol. Bcells_CTPS1, encoded by CTPS1 or CTPS2.
- Bcells_h2o + Bcells_dctp + Bcells_trdox <=> Bcells_ctp + Bcells_trdrd in the cytosol. Bcells_r0474, encoded by RRM2B and RRM1 and RRM2.
- Bcells_cys_L + Bcells_ctp + Bcells_4ppan => Bcells_h + Bcells_ppi + Bcells_cmp + Bcells_4ppcys in the cytosol. Bcells_r0671, encoded by PPCS.
- Bcells_h + Bcells_oaa => Bcells_pyr + Bcells_co2 in the cytosol. Bcells_OAADC, no gene assigned.
- Bcells_h + Bcells_nadph + Bcells_mthgxl => Bcells_nadp + Bcells_lald_D in the cytosol. Bcells_HMR_8501, encoded by GRHPR.
- Bcells_nad + Bcells_lald_D => Bcells_h + Bcells_nadh + Bcells_mthgxl in the cytosol. Bcells_ALCD22_D, encoded by ADH1C or ADHFE1 or (ADH1C and ADH1A) or ADH4 or ADH6 or PTGR3 or (ADH1B and ADH1A) or ADH5 or ADH1A or ADH1B or PTGR3 or ADH7 or (ADH1B and ADH1C).
- Bcells_h2o + Bcells_nadp + Bcells_retinal => 2 Bcells_h + Bcells_nadph + Bcells_retn in the cytosol. Bcells_RADH2, no gene assigned.
- Bcells_nadph + Bcells_fol => Bcells_nadp + Bcells_dhf in the cytosol. Bcells_FOLR2, encoded by DHFR.
- 3 Bcells_nadp + 3 Bcells_g6p => 3 Bcells_h + 3 Bcells_nadph + 3 Bcells_6pgl in the cytosol. Bcells_G6PDH2c, encoded by G6PD.
- 3 Bcells_h2o + 3 Bcells_6pgl => 3 Bcells_h + 3 Bcells_6pgc in the cytosol. Bcells_PGLc, encoded by PGLS.
- Bcells_retn <=> Bcells_13_cis_retn in the cytosol. Bcells_RAI3, encoded by GSTM1 or GSTM1.
- Bcells_udpglcur + Bcells_13_cis_retn => Bcells_udp + Bcells_13_cis_retnglc in the cytosol. Bcells_RE2147C, encoded by UGT1A1.
- Bcells_dctp + Bcells_ump <=> Bcells_udp + Bcells_dcdp in the cytosol. Bcells_UMPK6, encoded by CMPK1.
- Bcells_h2o + Bcells_dgtp + Bcells_trdox <=> Bcells_gtp + Bcells_trdrd in the cytosol. Bcells_r0472, encoded by RRM2B and RRM1 and RRM2.
- Bcells_gtp + Bcells_uri => Bcells_h + Bcells_gdp + Bcells_ump in the cytosol. Bcells_HMR_5301, encoded by UCK1 or UCK2 or UCKL1.
- Bcells_h2o + Bcells_pail3p_hs <=> Bcells_pi + Bcells_pail_hs in the cytosol. Bcells_RE3270C, no gene assigned.
- Bcells_g1p <=> Bcells_g6p in the cytosol. Bcells_PGMT, encoded by PGM1 or PGM2.
- Bcells_g6p => Bcells_mi3p_D in the cytosol. Bcells_HMR_6572, encoded by ISYNA1.
- Bcells_h2o + Bcells_mi3p_D => Bcells_pi + Bcells_inost in the cytosol. Bcells_MI3PP, encoded by IMPA1 or IMPA2.
- Bcells_nad + Bcells_pro_L => 2 Bcells_h + Bcells_nadh + Bcells_1pyr5c in the cytosol. Bcells_PRO1x, encoded by PRODH2.
- Bcells_h2o + Bcells_nad => Bcells_h + Bcells_adprib + Bcells_ncam in the cytosol. Bcells_NADN, encoded by CD38.
- Bcells_h2o + Bcells_adprib => 2 Bcells_h + Bcells_amp + Bcells_r5p in the cytosol. Bcells_ADPRDP, encoded by NUDT5.